One subsystem of Path2Models BMID000000141156, a genome-scale metabolic model of Escherichia coli (strain SE11): 33 reactions and 67 genes.
The model assigns no subsystems; reactions are grouped by the KEGG pathway of their KEGG reaction, so a group may be only a fragment of its pathway. Arrows are two-way because the pipeline did not curate directions.

reaction | equation | compartment | EC | gene rule | PMID
D-fructose-1,6-bisphosphate D-glyceraldehyde-3-phosphate-lyase (glycerone-phosphate-forming) | D-fructofuranose 1,6-bisphosphate(4-) <=> D-glyceraldehyde 3-phosphate + glycerone phosphate | intracellular | 4.1.2.13 | ECSE_2366 or ECSE_3189 or MetaCyc_GHUU_1635_MONOMER or MetaCyc_GHUU_1974_MONOMER or MetaCyc_GHUU_2405_MONOMER or MetaCyc_GHUU_3042_MONOMER or MetaCyc_GHUU_3245_MONOMER or MetaCyc_GHUU_4246_MONOMER | -
D-glyceraldehyde-3-phosphate aldose-ketose-isomerase | glycerone phosphate <=> D-glyceraldehyde 3-phosphate | intracellular | 5.3.1.1 | ECSE_4208 or MetaCyc_GHUU_4290_MONOMER | -
D-Fructose 1-phosphate D-glyceraldehyde-3-phosphate-lyase | D-glyceraldehyde + glycerone phosphate <=> D-fructofuranose 1-phosphate(2-) | intracellular | 4.1.2.13 | ECSE_2366 or ECSE_3189 or MetaCyc_GHUU_1635_MONOMER or MetaCyc_GHUU_1974_MONOMER or MetaCyc_GHUU_2405_MONOMER or MetaCyc_GHUU_3042_MONOMER or MetaCyc_GHUU_3245_MONOMER or MetaCyc_GHUU_4246_MONOMER | -
Protein-N(pai)-phosphohistidine:sugar N(pai)-phosphotransferase | 2 H(+) + Protein histidine + D-fructofuranose 1-phosphate(2-) <=> beta-D-fructofuranose + Protein N(pi)-phospho-L-histidine | intracellular | 2.7.1.69 | ECSE_2435 or ECSE_2437 | -
Protein-N(pai)-phosphohistidine:sugar N(pai)-phosphotransferase | 2 H(+) + Protein histidine + D-sorbitol-6-phosphate <=> D-mannitol + Protein N(pi)-phospho-L-histidine | intracellular | 2.7.1.69 | ECSE_3201 or ECSE_3202 or ECSE_3877 | -
Protein-N(pai)-phosphohistidine:sugar N(pai)-phosphotransferase | 2 H(+) + D-mannopyranose 6-phosphate(2-) + Protein histidine <=> D-mannopyranose + Protein N(pi)-phospho-L-histidine | intracellular | 2.7.1.69 | ECSE_1991 or ECSE_1992 or ECSE_1993 | -
Protein-N(pai)-phosphohistidine:sugar N(pai)-phosphotransferase | 2 H(+) + D-glucitol 6-phosphate + Protein histidine <=> D-glucitol + Protein N(pi)-phospho-L-histidine | intracellular | 2.7.1.69 | ECSE_2950 or ECSE_2951 or ECSE_2952 | -
ATP:D-mannose 6-phosphotransferase | H(+) + D-mannopyranose 6-phosphate(2-) + ADP <=> D-mannopyranose + ATP | intracellular | 2.7.1.1, 2.7.1.7 | ECSE_1991 or ECSE_1992 or ECSE_1993 | -
alpha-D-Glucose aldose-ketose-isomerase | alpha-D-glucose <=> beta-D-fructofuranose | intracellular | 5.3.1.5 | ECSE_3839 | -
ATP:D-fructose 6-phosphotransferase | H(+) + ADP + beta-D-fructofuranose 6-phosphate(2-) <=> beta-D-fructofuranose + ATP | intracellular | 2.7.1.1, 2.7.1.4 | ECSE_0415 or ECSE_2659 or MetaCyc_GHUU_423_MONOMER | -
ATP:D-fructose 1-phosphotransferase | H(+) + ADP + D-fructofuranose 1-phosphate(2-) <=> beta-D-fructofuranose + ATP | intracellular | 2.7.1.3 | ECSE_2435 or ECSE_2437 | -
ATP:D-fructose-1-phosphate 6-phosphotransferase | H(+) + D-fructofuranose 1,6-bisphosphate(4-) + ADP <=> ATP + D-fructofuranose 1-phosphate(2-) | intracellular | 2.7.1.56 | ECSE_2436 or MetaCyc_GHUU_2475_MONOMER | -
L-Rhamnulose-1-phosphate lactaldehyde-lyase | (S)-lactaldehyde + glycerone phosphate <=> L-rhamnulose 1-phosphate(2-) | intracellular | 4.1.2.19 | ECSE_4190 or MetaCyc_GHUU_4272_MONOMER | -
ATP:L-rhamnulose 1-phosphotransferase | H(+) + L-rhamnulose 1-phosphate(2-) + ADP <=> L-rhamnulose + ATP | intracellular | 2.7.1.5 | ECSE_4192 or MetaCyc_GHUU_4274_MONOMER | -
L-Rhamnose ketol-isomerase | L-rhamnulose <=> L-rhamnopyranose | intracellular | 5.3.1.14 | ECSE_4191 or MetaCyc_GHUU_4273_MONOMER | -
R02438 | L-rhamnofuranose <=> L-rhamnopyranose | intracellular | - | - | -
L-Fuculose-1-phosphate lactaldehyde-lyase | (S)-lactaldehyde + glycerone phosphate <=> L-fuculose 1-phosphate(2-) | intracellular | 4.1.2.17 | ECSE_3060 or MetaCyc_GHUU_3112_MONOMER | -
ATP:L-fuculose 1-phosphotransferase | H(+) + L-fuculose 1-phosphate(2-) + ADP <=> L-fuculose + ATP | intracellular | 2.7.1.51 | ECSE_3063 or MetaCyc_GHUU_3115_MONOMER | -
L-fucose aldose-ketose-isomerase | L-fuculose <=> L-fucose | intracellular | 5.3.1.25, 5.3.1.3 | ECSE_3062 or MetaCyc_GHUU_3114_MONOMER | -
ATP:D-fructose-6-phosphate 1-phosphotransferase | H(+) + D-fructofuranose 1,6-bisphosphate(4-) + ADP <=> ATP + beta-D-fructofuranose 6-phosphate(2-) | intracellular | 2.7.1.11 | ECSE_1892 or ECSE_4204 or ECSE_4214 or ECSE_4537 or MetaCyc_GHUU_1922_MONOMER or MetaCyc_GHUU_4286_MONOMER | -
D-Fructose-1,6-bisphosphate 1-phosphohydrolase | H2O + D-fructofuranose 1,6-bisphosphate(4-) <=> beta-D-fructofuranose 6-phosphate(2-) + phosphate | intracellular | 3.1.3.11 | ECSE_4214 or ECSE_4537 or ECSE_1892 or ECSE_4204 or MetaCyc_GHUU_4296_MONOMER or MetaCyc_GHUU_4636_MONOMER | -
D-Mannitol-1-phosphate:NAD+ 5-oxidoreductase | H(+) + NADH(2-) + beta-D-fructofuranose 6-phosphate(2-) <=> NAD(+) + D-sorbitol-6-phosphate | intracellular | 1.1.1.140, 1.1.1.17 | ECSE_3879 or MetaCyc_GHUU_3009_MONOMER | -
D-sorbitol-6-phosphate:NAD 2-oxidoreductase | H(+) + NADH(2-) + beta-D-fructofuranose 6-phosphate(2-) <=> D-glucitol 6-phosphate + NAD(+) | intracellular | 1.1.1.140 | ECSE_2953 | -
D-mannose-6-phosphate aldose-ketose-isomerase | beta-D-fructofuranose 6-phosphate(2-) <=> D-mannopyranose 6-phosphate(2-) | intracellular | 5.3.1.8 | ECSE_1734 or MetaCyc_GHUU_1762_MONOMER | -
D-mannose 6-phosphate 1,6-phosphomutase | alpha-D-mannose 1-phosphate(2-) <=> D-mannopyranose 6-phosphate(2-) | intracellular | 5.4.2.8 | ECSE_2308 or ECSE_2322 or MetaCyc_GHUU_2347_MONOMER or MetaCyc_GHUU_2361_MONOMER | -
diphosphate:D-fructose-6-phosphate 1-phosphotransferase | H(+) + D-fructofuranose 1,6-bisphosphate(4-) + phosphate <=> diphosphate(3-) + beta-D-fructofuranose 6-phosphate(2-) | intracellular | 2.7.1.90 | ECSE_1892 or ECSE_4204 or ECSE_4214 or ECSE_4537 or MetaCyc_GHUU_1922_MONOMER or MetaCyc_GHUU_4286_MONOMER | -
GTP:alpha-D-mannose-1-phosphate guanylyltransferase | H(+) + GTP + alpha-D-mannose 1-phosphate(2-) <=> diphosphate(3-) + GDP-alpha-D-mannose | intracellular | 2.7.7.13 | ECSE_2309 or ECSE_2323 or MetaCyc_GHUU_2348_MONOMER or MetaCyc_GHUU_2362_MONOMER | -
GDP-mannose 4,6-hydro-lyase (GDP-4-dehydro-6-deoxy-D-mannose-forming) | H2O + GDP-4-dehydro-6-deoxy-alpha-D-mannose(2-) <=> GDP-alpha-D-mannose | intracellular | 4.2.1.47 | ECSE_2327 or MetaCyc_GHUU_2351_MONOMER or MetaCyc_GHUU_2366_MONOMER | -
GDP:D-mannose-1-phosphate guanylyltransferase | H(+) + GDP-alpha-D-mannose + phosphate <=> H(+) + GDP(2-) + alpha-D-mannose 1-phosphate(2-) | intracellular | 2.7.7.22 | ECSE_2309 or ECSE_2323 | -
GDP-mannose:3-phosphoglycerate 3-a-D-mannosyltransferase | H(+) + 2-(alpha-D-mannosyl)-3-phosphonatoglycerate(3-) + GDP(2-) <=> H(+) + 3-phospho-D-glycerate + GDP-alpha-D-mannose | intracellular | 2.4.1.217 | - | -
GDP-L-fucose:NADP+ 4-oxidoreductase (3,5-epimerizing) | H(+) + GDP-4-dehydro-6-deoxy-alpha-D-mannose(2-) + NADPH <=> GDP-beta-L-fucose(2-) + NADP(+) | intracellular | 1.1.1.271 | ECSE_2326 | -
R02261 | pyruvate + (S)-lactaldehyde <=> 2-dehydro-3-deoxy-L-rhamnonate | intracellular | 4.1.2.- | ECSE_2507 | -
alpha-D-mannosyl-3-phosphoglycerate phosphohydrolase | 2-(alpha-D-mannosyl)-D-glycerate + phosphate <=> 2-(alpha-D-mannosyl)-3-phosphonatoglycerate(3-) + H2O | intracellular | 3.1.3.70 | ECSE_2185 or MetaCyc_GHUU_2219_MONOMER | -

Subsystem: Fructose and mannose metabolism